Histidine metabolism in an organism or community that the file does not name
Subsystem of iPiccel952 (pnnl/p_celeri_GEM), a genome-scale metabolic model of an organism or community that the file does not name. It holds 20 reactions and 11 genes.

1. 1-(5-phospho-D-ribosyl)-ATP:diphosphate_phospho-alpha-D-ribosyl-transferase (ADPART), EC 2.4.2.17
   ATP + 5-Phospho-alpha-D-ribose 1-diphosphate → Diphosphate + 1-(5-Phosphoribosyl)-ATP  (cytosol)
   Genes: GENE4067132 or GENE4067132 or GENE4067132

2. phosphoribosyl-ATP diphosphatase, cytosol (PRADP), EC 3.6.1.31
   H2O + 1-(5-Phosphoribosyl)-ATP → Diphosphate + 1-(5-Phosphoribosyl)-AMP  (cytosol)
   Genes: GENE4067063

3. phosphoribosyl-AMP cyclohydrolase, cytosol (PRACH), EC 3.5.4.19
   H2O + 1-(5-Phosphoribosyl)-AMP → 1-(5-Phosphoribosyl)-5-[(5-phosphoribosylamino)methylideneamino]imidazole-4-carboxamide  (cytosol)
   Genes: GENE4067063

4. 1-(5-phosphoribosyl)-5-[(5-phosphoribosylamino)methylideneamino]imidazole-4-carboxamide isomerase, cytosol (PRICI), EC 5.3.1.16
   1-(5-Phosphoribosyl)-5-[(5-phosphoribosylamino)methylideneamino]imidazole-4-carboxamide → 5-[(5-phospho-1-deoxyribulos-1-ylamino)methylideneamino]-1-(5-phosphoribosyl)imidazole-4-carboxamide  (cytosol)
   Genes: GENE4064531 or GENE4067791

5. imizadole glycerol phosphate synthase, cytosol (IMGPS), EC 2.4.2.-, 4.1.3.-
   L-Glutamine + 5-[(5-phospho-1-deoxyribulos-1-ylamino)methylideneamino]-1-(5-phosphoribosyl)imidazole-4-carboxamide → 5-Amino-1-(5-Phospho-D-ribosyl)imidazole-4-carboxamide + D-erythro-1-(Imidazol-4-yl)glycerol 3-phosphate + L-Glutamate  (cytosol)
   Genes: GENE4064531

6. imidazoleglycerol-phosphate dehydratase, cytosol (IGPD), EC 4.2.1.19
   D-erythro-1-(Imidazol-4-yl)glycerol 3-phosphate → H2O + 3-(Imidazol-4-yl)-2-oxopropyl phosphate  (cytosol)
   Genes: GENE4064498

7. 5-Amino-2-oxopentanoate:2-oxoglutarate aminotransferase, cytosol (AOOA), EC 2.6.1.9
   2-Oxoglutarate + L-Histidinol phosphate ⇌ L-Glutamate + 3-(Imidazol-4-yl)-2-oxopropyl phosphate  (cytosol)
   Genes: GENE4072084

8. aldehyde dehydrogenase (NAD+), Imidazole-4-acetate forming (ALDH(im4ac))
   H2O + Imidazole-4-acetaldehyde + NAD+ → Imidazole-4-acetate + NADH  (cytosol)

9. 5-Amino-2-oxopentanoate:2-oxoglutarate aminotransferase, chloroplast (AOOAh), EC 2.6.1.9
   2-Oxoglutarate + L-Histidinol phosphate ⇌ L-Glutamate + 3-(Imidazol-4-yl)-2-oxopropyl phosphate  (chloroplast)
   Genes: GENE4072084

10. histidinol-phosphatase,_cytosol (HP), EC 3.1.3.15
   H2O + L-Histidinol phosphate → L-Histidinol + Phosphate  (cytosol)

11. histidinol dehydrogenase, cytosol (HDH), EC 1.1.1.23
   H2O + L-Histidinol + 2 NAD+ → L-Histidine + 2 NADH  (cytosol)
   Genes: GENE4067639

12. histidine_decarboxylase (HDC), EC 4.1.1.22, 4.1.1.28
   L-Histidine → CO2 + Histamine  (cytosol)
   Genes: GENE4067378 or GENE4064137

13. histidine---tRNA_ligase (HISTL), EC 6.1.1.21
   ATP + L-Histidine + tRNA(His) → AMP + L-Histidyl-tRNA(His) + Diphosphate  (cytosol)
   Genes: GENE4065746 or GENE4064740

14. histidinol-phosphatase,_chloroplast (HPh), EC 3.1.3.15
   H2O + L-Histidinol phosphate → L-Histidinol + Phosphate  (chloroplast)

15. histidinol dehydrogenase, chloroplast (HDHh), EC 1.1.1.23
   H2O + L-Histidinol + 2 NAD+ → L-Histidine + 2 NADH  (chloroplast)
   Genes: GENE4067639

16. phosphoribosyl-ATP diphosphatase, chloroplast (PRADPh), EC 3.6.1.31
   H2O + 1-(5-Phosphoribosyl)-ATP → Diphosphate + 1-(5-Phosphoribosyl)-AMP  (chloroplast)
   Genes: GENE4067063

17. phosphoribosyl-AMP cyclohydrolase, chloroplast (PRACHh), EC 3.5.4.19
   H2O + 1-(5-Phosphoribosyl)-AMP → 1-(5-Phosphoribosyl)-5-[(5-phosphoribosylamino)methylideneamino]imidazole-4-carboxamide  (chloroplast)
   Genes: GENE4067063

18. 1-(5-phosphoribosyl)-5-[(5-phosphoribosylamino)methylideneamino]imidazole-4-carboxamide isomerase, chloroplast (PRICIh), EC 5.3.1.16
   1-(5-Phosphoribosyl)-5-[(5-phosphoribosylamino)methylideneamino]imidazole-4-carboxamide → 5-[(5-phospho-1-deoxyribulos-1-ylamino)methylideneamino]-1-(5-phosphoribosyl)imidazole-4-carboxamide  (chloroplast)
   Genes: GENE4064531 or GENE4067791

19. imizadole glycerol phosphate synthase, chloroplast (IMGPSh), EC 2.4.2.-, 4.1.3.-
   L-Glutamine + 5-[(5-phospho-1-deoxyribulos-1-ylamino)methylideneamino]-1-(5-phosphoribosyl)imidazole-4-carboxamide → 5-Amino-1-(5-Phospho-D-ribosyl)imidazole-4-carboxamide + D-erythro-1-(Imidazol-4-yl)glycerol 3-phosphate + L-Glutamate + H+  (chloroplast)
   Genes: GENE4064531

20. imidazoleglycerol-phosphate dehydratase, chloroplast (IGPDh), EC 4.2.1.19
   D-erythro-1-(Imidazol-4-yl)glycerol 3-phosphate → H2O + 3-(Imidazol-4-yl)-2-oxopropyl phosphate  (chloroplast)
   Genes: GENE4064498

Genes: GENE4067132, GENE4072084, GENE4067378, GENE4064137, GENE4067639, GENE4065746, GENE4064740, GENE4064498, GENE4064531, GENE4067063, GENE4067791